1792311.0 (lanl/friendlyNets): Lysine degradation
Organism: Petroclostridium xylanilyticum
3 reactions and 2 genes.
The model file names no subsystems; reactions are grouped by the subsystem or pathway that their identifiers have in BiGG, VMH, KEGG or MetaCyc, so a group may be only a fragment of its pathway.

1. glutarate-semialdehyde:NAD+ oxidoreductase, EC 1.2.1.20
   5-Oxopentanoate + H2O + NAD => Glutarate + NADH + 2 H+  (cytosol)
   Genes: WP_094548423.1

2. Butanoyl-CoA:acetoacetate CoA-transferase, EC 2.8.3.9
   Acetoacetate + Butyryl-CoA <=> Butyrate + Acetoacetyl-CoA  (cytosol)
   Genes: WP_094547236.1

3. 6-Amino-2-oxohexanoate cyclation
   2-Oxo-6-aminocaproate => delta1-Piperideine-2-carboxylate + H2O + H+  (cytosol)